SRR9206269.asm1 (Gibbons-Lab/2021_microbiome_course_data): Glycine and Serine Metabolism
Organism: an organism or community that the file does not name
14 reactions and 15 genes.
The model file names no subsystems; reactions are grouped by the subsystem or pathway that their identifiers have in BiGG, VMH, KEGG or MetaCyc, so a group may be only a fragment of its pathway.

1. 4-hydroxy-L-threonine aldolase
   4-Hydroxy-L-threonine <-> Glycolaldehyde + Glycine  (cytosol)

2. Glycine hydroxymethyltransferase, reversible, EC 2.1.2.1
   L-Serine + 5,6,7,8-Tetrahydrofolate <-> Glycine + H2O + 5,10-Methylenetetrahydrofolate  (cytosol)
   Genes: k141_58_58

3. Glycine C-acetyltransferase, EC 2.3.1.29, 2.3.1.37
   Acetyl-CoA + Glycine <-> L-2-Amino-3-oxobutanoate + Coenzyme A  (cytosol)
   Genes: k141_50_121

4. (S)-alpha-hydroxyglutarate dehydrogenase, EC 1.1.1.272, 1.1.1.399
   (S)-2-Hydroxyglutarate + Nicotinamide adenine dinucleotide <-> 2-Oxoglutarate + H+ + Nicotinamide adenine dinucleotide - reduced  (cytosol)
   Genes: k141_70_149

5. D-serine dehydrogenase
   Nicotinamide adenine dinucleotide phosphate + D-Serine <-> 2-Aminomalonate semialdehyde + H+ + Nicotinamide adenine dinucleotide phosphate - reduced  (cytosol)
   Genes: k141_75_109

6. L-serine dehydrogenase, EC 1.1.1.276
   Nicotinamide adenine dinucleotide phosphate + L-Serine <-> 2-Aminomalonate semialdehyde + H+ + Nicotinamide adenine dinucleotide phosphate - reduced  (cytosol)
   Genes: k141_75_109

7. Homoserine dehydrogenase  NADH   irreversible, EC 1.1.1.3
   L-Aspartate 4-semialdehyde + H+ + Nicotinamide adenine dinucleotide - reduced -> L-Homoserine + Nicotinamide adenine dinucleotide  (cytosol)
   Genes: k141_71_128

8. Phosphoglycerate dehydrogenase, EC 1.1.1.95
   3-Phospho-D-glycerate + Nicotinamide adenine dinucleotide -> 3-Phosphohydroxypyruvate + H+ + Nicotinamide adenine dinucleotide - reduced  (cytosol)
   Genes: k141_3_52 or k141_70_149 or k141_71_117 or k141_71_159

9. Phosphoserine transaminase, EC 2.6.1.52
   3-Phosphohydroxypyruvate + L-Glutamate -> 2-Oxoglutarate + O-Phospho-L-serine  (cytosol)
   Genes: k141_71_160

10. Phosphoserine phosphatase (L-serine), EC 3.1.3.3
   H2O + O-Phospho-L-serine -> Phosphate + L-Serine  (cytosol)
   Genes: k141_71_218

11. L-serine deaminase, EC 4.3.1.15, 4.3.1.17, 4.3.1.19
   L-Serine -> Ammonium + Pyruvate  (cytosol)
   Genes: k141_22_5 or k141_70_126

12. Phospho-L-serine phosphatase (periplasmic), EC 3.1.3.3
   H2O + O-Phospho-L-serine -> Phosphate + L-Serine  (periplasm)
   Genes: k141_28_44

13. D-serine deaminase, EC 4.3.1.18
   D-Serine -> Ammonium + Pyruvate  (cytosol)
   Genes: k141_70_126

14. L-threonine dehydrogenase, EC 1.1.1.103
   Nicotinamide adenine dinucleotide + L-Threonine -> L-2-Amino-3-oxobutanoate + H+ + Nicotinamide adenine dinucleotide - reduced  (cytosol)
   Genes: k141_42_165 or k141_48_62

Genes: k141_70_149, k141_75_109, k141_58_58, k141_50_121, k141_71_128, k141_3_52, k141_71_117, k141_71_159, k141_71_160, k141_71_218, k141_28_44, k141_70_126, k141_22_5, k141_42_165, k141_48_62